Generic genome-scale metabolic model of Homo sapiens (lalith747/se23ucab012-imat-metabolic-pipeline): Beta oxidation of even-chain fatty acids (peroxisomal)
Organism: Homo sapiens
48 reactions and 10 genes.

- 12,15,18,21-tetracosatetraenoyl-CoA + 11 CoA + 7 FAD + 11 H2O + 11 NAD+ → 12 acetyl-CoA + 7 FADH2 + 11 H+ + 11 NADH in the peroxisome. 12,15,18,21-tetracosatetraenoyl-CoA oxidation, no gene assigned.
- (9Z,12Z,15Z,18Z,21Z)-tetracosapentaenoyl-CoA + 11 CoA + 6 FAD + 11 H2O + 11 NAD+ → 12 acetyl-CoA + 6 FADH2 + 11 H+ + 11 NADH in the peroxisome. (9Z,12Z,15Z,18Z,21Z)-tetracosapentaenoyl-CoA oxidation, no gene assigned.
- (9Z,12Z,15Z,18Z)-tetracosatetraenoyl-CoA + 11 CoA + 11 FAD + 11 H2O + 11 NAD+ → 12 acetyl-CoA + 11 FADH2 + 3 H+ + 11 NADH in the peroxisome. (9Z,12Z,15Z,18Z)-tetracosatetraenoyl-CoA oxidation, no gene assigned.
- FAD + hexacosanoyl-CoA → (2E)-hexacosenoyl-CoA + FADH2 in the peroxisome. acyl-CoA oxidase (hexacosanoyl-CoA) (EC 1.3.3.6), encoded by ACOX3 or ACOX1. PMID 7876265, 17458872.
- (2E)-hexacosenoyl-CoA + H2O → 3-hydroxyhexacosanoyl-CoA in the peroxisome. enoyl-CoA hydratase ((2E)-hexacosenoyl-CoA) (EC 4.2.1.17), encoded by HADHA and EHHADH and ECI1. PMID 16385454, 8902629, 9089413.
- 3-hydroxyhexacosanoyl-CoA + NAD+ → 3-oxohexacosanoyl-CoA + H+ + NADH in the peroxisome. 3-hydroxyacyl-CoA dehydrogenase (3-hydroxyhexacosanoyl-CoA) (EC 1.1.1.35, 1.1.1.211), encoded by ACAA1 and EHHADH and HSD17B4. PMID 16385454, 8902629, 9089413.
- 3-oxohexacosanoyl-CoA + CoA → acetyl-CoA + tetracosanoyl-CoA in the peroxisome. acetyl-CoA C-acyltransferase (3-oxohexacosanoyl-CoA) (EC 2.3.1.16), encoded by ACAA1 and MYO5B. PMID 1679347.
- FAD + tetracosanoyl-CoA → (2E)-tetracosenoyl-CoA + FADH2 in the peroxisome. acyl-CoA oxidase (tetracosanoyl-CoA) (EC 1.3.3.6), encoded by ACOX3 or ACOX1.
- (2E)-tetracosenoyl-CoA + H2O → 3-hydroxytetracosanoyl-CoA in the peroxisome. enoyl-CoA hydratase ((2E)-tetracosenoyl-CoA) (EC 4.2.1.17), encoded by HADHA and EHHADH and ECI1 and ECI2.
- 3-hydroxytetracosanoyl-CoA + NAD+ → 3-oxotetracosanoyl-CoA + H+ + NADH in the peroxisome. 3-hydroxyacyl-CoA dehydrogenase (3-hydroxytetracosanoyl-CoA) (EC 1.1.1.35, 1.1.1.211), encoded by ACAA1 and EHHADH and HSD17B4.
- 3-oxotetracosanoyl-CoA + CoA → acetyl-CoA + docosanoyl-CoA in the peroxisome. acetyl-CoA C-acyltransferase (3-oxotetracosanoyl-CoA) (EC 2.3.1.16), encoded by ACAA1 and MYO5B.
- docosanoyl-CoA + FAD → (2E)-docosenoyl-CoA + FADH2 in the peroxisome. acyl-CoA oxidase (docosanoyl-CoA) (EC 1.3.3.6), encoded by ACOX3 or ACOX1.
- (2E)-docosenoyl-CoA + H2O → 3-hydroxydocosanoyl-CoA in the peroxisome. enoyl-CoA hydratase ((2E)-docosenoyl-CoA) (EC 4.2.1.17), encoded by EHHADH or HSD17B4.
- 3-hydroxydocosanoyl-CoA + NAD+ → 3-oxodocosanoyl-CoA + H+ + NADH in the peroxisome. 3-hydroxyacyl-CoA dehydrogenase (3-hydroxydocosanoyl-CoA) (EC 1.1.1.35, 1.1.1.211), encoded by ACAA1 and EHHADH and HSD17B4.
- 3-oxodocosanoyl-CoA + CoA → acetyl-CoA + eicosanoyl-CoA in the peroxisome. acetyl-CoA C-acyltransferase (3-oxodocosanoyl-CoA) (EC 2.3.1.16), encoded by ACAA1 and MYO5B.
- eicosanoyl-CoA + FAD → (2E)-eicosenoyl-CoA + FADH2 in the peroxisome. acyl-CoA oxidase (eicosanoyl-CoA) (EC 1.3.3.6), encoded by ACOX3 or ACOX1.
- (2E)-eicosenoyl-CoA + H2O → 3-hydroxyeicosanoyl-CoA in the peroxisome. enoyl-CoA hydratase ((2E)-eicosenoyl-CoA) (EC 4.2.1.17), encoded by HADHA and EHHADH and ECI1 and ECI2.
- 3-hydroxyeicosanoyl-CoA + NAD+ → 3-oxoeicosanoyl-CoA + H+ + NADH in the peroxisome. 3-hydroxyacyl-CoA dehydrogenase (3-hydroxyeicosanoyl-CoA) (EC 1.1.1.35, 1.1.1.211), encoded by ACAA1 and EHHADH and HSD17B4.
- 3-oxoeicosanoyl-CoA + CoA → acetyl-CoA + stearoyl-CoA in the peroxisome. acetyl-CoA C-acyltransferase (3-oxoeicosanoyl-CoA) (EC 2.3.1.16), encoded by ACAA1 and MYO5B.
- FAD + stearoyl-CoA → (2E)-octadecenoyl-CoA + FADH2 in the peroxisome. acyl-CoA oxidase (stearoyl-CoA) (EC 1.3.3.6), encoded by ACOX3 or ACOX1.
- (2E)-octadecenoyl-CoA + H2O → 3-hydroxyoctadecanoyl-CoA in the peroxisome. enoyl-CoA hydratase ((2E)-octadecenoyl-CoA) (EC 4.2.1.17), encoded by HADHA and EHHADH and ECI1 and ECI2.
- 3-hydroxyoctadecanoyl-CoA + NAD+ → 3-oxooctadecanoyl-CoA + H+ + NADH in the peroxisome. 3-hydroxyacyl-CoA dehydrogenase (3-hydroxyoctadecanoyl-CoA) (EC 1.1.1.35, 1.1.1.211), encoded by ACAA1 and EHHADH and HSD17B4.
- 3-oxooctadecanoyl-CoA + CoA → acetyl-CoA + palmitoyl-CoA in the peroxisome. acetyl-CoA C-acyltransferase (3-oxooctadecanoyl-CoA) (EC 2.3.1.16), encoded by ACAA1 and MYO5B.
- FAD + palmitoyl-CoA → (2E)-hexadecenoyl-CoA + FADH2 in the peroxisome. acyl-CoA oxidase (palmitoyl-CoA) (EC 1.3.3.6), encoded by ACOX3 or ACOX1. PMID 17603022, 6240978, 7876265.
- (2E)-hexadecenoyl-CoA + H2O → (S)-3-hydroxyhexadecanoyl-CoA in the peroxisome. (S)-3-Hydroxyhexadecanoyl-CoA hydro-lyase (EC 4.2.1.17), encoded by HADHA and EHHADH and ECI1 and ECI2. PMID 8012501, 8188243.
- (S)-3-hydroxyhexadecanoyl-CoA + NAD+ → 3-oxopalmitoyl-CoA + H+ + NADH in the peroxisome. (S)-3-Hydroxyhexadecanoyl-CoA:NAD+ oxidoreductase (EC 1.1.1.35, 1.1.1.211), encoded by ACAA1 and EHHADH and HSD17B4. PMID 10231530, 10329704, 1550553, 1651711, 7150615, 8188243, 8687463, 9553139.
- 3-oxopalmitoyl-CoA + CoA → acetyl-CoA + myristoyl-CoA in the peroxisome. myristoyl-CoA:acetylCoA C-myristoyltransferase (EC 2.3.1.16), encoded by ACAA1 and MYO5B. PMID 10706581, 1121274, 1679347, 3194209, 6378901, 8241273.
- FAD + myristoyl-CoA → (2E)-tetradecenoyl-CoA + FADH2 in the peroxisome. acyl-CoA oxidase (myristoyl-CoA) (EC 1.3.3.6), encoded by ACOX3 or ACOX1. PMID 17603022, 6240978, 7876265.
- (2E)-tetradecenoyl-CoA + H2O → (S)-3-hydroxytetradecanoyl-CoA in the peroxisome. (S)-3-Hydroxytetradecanoyl-CoA hydro-lyase (EC 4.2.1.17), encoded by HADHA and EHHADH and ECI1 and ECI2. PMID 8012501, 8188243.
- (S)-3-hydroxytetradecanoyl-CoA + NAD+ → 3-oxotetradecanoyl-CoA + H+ + NADH in the peroxisome. (S)-3-Hydroxytetradecanoyl-CoA:NAD+ oxidoreductase (EC 1.1.1.35, 1.1.1.211), encoded by ACAA1 and EHHADH and HSD17B4. PMID 10231530, 10329704, 1550553, 1651711, 7150615, 8188243, 8687463, 9553139.
- 3-oxotetradecanoyl-CoA + CoA → acetyl-CoA + lauroyl-CoA in the peroxisome. Lauroyl-CoA:acetyl-CoA C-acyltransferase (EC 2.3.1.16), encoded by ACAA1 and MYO5B. PMID 1121274, 1679347, 3194209, 6378901, 8241273.
- FAD + lauroyl-CoA → (2E)-dodecenoyl-CoA + FADH2 in the peroxisome. acyl-CoA oxidase (lauroyl-CoA) (EC 1.3.3.6), encoded by ACOX3 or ACOX1. PMID 17603022, 6240978, 7876265.
- (2E)-dodecenoyl-CoA + H2O → (S)-3-hydroxydodecanoyl-CoA in the peroxisome. (S)-3-Hydroxydodecanoyl-CoA hydro-lyase (EC 4.2.1.17), encoded by HADHA and EHHADH and ECI1 and ECI2. PMID 8012501, 8188243.
- (S)-3-hydroxydodecanoyl-CoA + NAD+ → 3-oxododecanoyl-CoA + H+ + NADH in the peroxisome. (S)-3-hydroxydodecanoyl-CoA:NAD+ oxidoreductase (EC 1.1.1.35, 1.1.1.211), encoded by ACAA1 and EHHADH and HSD17B4. PMID 10231530, 10329704, 1550553, 1651711, 7150615, 8188243, 8687463, 9553139.
- 3-oxododecanoyl-CoA + CoA → acetyl-CoA + decanoyl-CoA in the peroxisome. Decanoyl-CoA:acetyl-CoA C-acyltransferase (EC 2.3.1.16), encoded by ACAA1 and MYO5B. PMID 1121274, 1679347, 3194209, 6378901, 8241273.
- decanoyl-CoA + FAD → (2E)-decenoyl-CoA + FADH2 in the peroxisome. acyl-CoA oxidase (decanoyl-CoA) (EC 1.3.3.6), encoded by ACOX3 or ACOX1. PMID 17603022, 6240978, 7876265.
- (2E)-decenoyl-CoA + H2O → (S)-hydroxydecanoyl-CoA in the peroxisome. (S)-Hydroxydecanoyl-CoA hydro-lyase (EC 4.2.1.17), encoded by EHHADH or HSD17B4. PMID 8012501, 8188243.
- (S)-hydroxydecanoyl-CoA + NAD+ → 3-oxodecanoyl-CoA + H+ + NADH in the peroxisome. (S)-hydroxydecanoyl-CoA:NAD+ oxidoreductase (EC 1.1.1.35, 1.1.1.211), encoded by ACAA1 and EHHADH and HSD17B4. PMID 10231530, 10329704, 1550553, 1651711, 7150615, 8188243, 8687463, 9553139.
- 3-oxodecanoyl-CoA + CoA → acetyl-CoA + octanoyl-CoA in the peroxisome. Octanoyl-CoA:acetyl-CoA C-acyltransferase (EC 2.3.1.16), encoded by ACAA1 or SCP2. PMID 1121274, 1679347, 3194209, 6378901, 8241273.
- FAD + octanoyl-CoA → (2E)-octenoyl-CoA + FADH2 in the peroxisome. acyl-CoA oxidase (octanoyl-CoA) (EC 1.3.3.6), encoded by ACOX3 or ACOX1. PMID 13295225, 3597357.
- (2E)-octenoyl-CoA + H2O → (S)-hydroxyoctanoyl-CoA in the peroxisome. (S)-Hydroxyoctanoyl-CoA hydro-lyase (EC 4.2.1.17), encoded by HADHA and EHHADH and ECI1 and ECI2. PMID 8012501, 8188243, 13295248.
- (S)-hydroxyoctanoyl-CoA + NAD+ → 3-oxooctanoyl-CoA + H+ + NADH in the peroxisome. (S)-hydroxyoctanoyl-CoA:NAD+ oxidoreductase (EC 1.1.1.35, 1.1.1.211), encoded by ACAA1 and EHHADH and HSD17B4. PMID 10231530, 10329704, 1550553, 1651711, 7150615, 8188243, 8687463, 9553139, 8687463.
- 3-oxooctanoyl-CoA + CoA → acetyl-CoA + hexanoyl-CoA in the peroxisome. Hexanoyl-CoA:acetyl-CoA C-acyltransferase (EC 2.3.1.16), encoded by ACAA1 and MYO5B. PMID 1121274, 1679347, 3194209, 6378901, 8241273, 1550553.
- FAD + hexanoyl-CoA → (2E)-hexenoyl-CoA + FADH2 in the peroxisome. acyl-CoA oxidase (hexanoyl-CoA) (EC 1.3.3.6), encoded by ACOX3 or ACOX1. PMID 13295225, 3597357.
- (2E)-hexenoyl-CoA + H2O → (S)-hydroxyhexanoyl-CoA in the peroxisome. (S)-Hydroxyhexanoyl-CoA hydro-lyase (EC 4.2.1.17), encoded by HADHA and EHHADH and ECI1 and ECI2. PMID 8012501, 8188243, 13295248.
- (S)-hydroxyhexanoyl-CoA + NAD+ → 3-oxohexanoyl-CoA + H+ + NADH in the peroxisome. (S)-hydroxyhexanoyl-CoA:NAD+ oxidoreductase (EC 1.1.1.35, 1.1.1.211), encoded by ACAA1 and EHHADH and HSD17B4. PMID 10231530, 10329704, 1550553, 1651711, 7150615, 8188243, 8687463, 9553139, 8687463.
- 3-oxohexanoyl-CoA + CoA → acetyl-CoA + butyryl-CoA in the peroxisome. butanoyl-CoA:acetyl-CoA C-butanoyltransferase (EC 2.3.1.16), encoded by ACAA1 and MYO5B. PMID 10806397, 1121274, 1679347, 1735445, 1979337, 2048733, 3194209, 6378901, 8241273, 1550553.
- (S)-3-hydroxybutyryl-CoA + NAD+ → acetoacetyl-CoA + H+ + NADH in the peroxisome. (S)-3-Hydroxybutanoyl-CoA:NAD+ oxidoreductase (EC 1.1.1.35, 1.1.1.211), encoded by ACAA1 and EHHADH and HSD17B4. PMID 10231530, 10329704, 1651711, 1735445, 6773478, 7150615, 8188243, 8687463, 9553139, 8687463, 10231530.